Cardiolipin Biosynthesis CL(14:0/i-14:0/a-21:0/a-21:0) (PW204843)

Organism: Homo sapiens
Category: Metabolic

Description:
Cardiolipin (CL) is an important component of the inner mitochondrial membrane where it constitutes about 20% of the total lipid composition. It is essential for the optimal function of numerous enzymes that are involved in mitochondrial energy metabolism (Wikipedia). Cardiolipin biosynthesis occurs mainly in the mitochondria, but there also exists an alternative synthesis route for CDP-diacylglycerol that takes place in the endoplasmic reticulum. This second route may supplement this pathway. All membrane-localized enzymes are coloured dark green in the image. First, dihydroxyacetone phosphate (or glycerone phosphate) from glycolysis is used by the cytosolic enzyme glycerol-3-phosphate dehydrogenase [NAD(+)] to synthesize sn-glycerol 3-phosphate. Second, the mitochondrial outer membrane enzyme glycerol-3-phosphate acyltransferase esterifies an acyl-group to the sn-1 position of sn-glycerol 3-phosphate to form 1-acyl-sn-glycerol 3-phosphate (lysophosphatidic acid or LPA). Third, the enzyme 1-acyl-sn-glycerol-3-phosphate acyltransferase converts LPA into phosphatidic acid (PA or 1,2-diacyl-sn-glycerol 3-phosphate) by esterifying an acyl-group to the sn-2 position of the glycerol backbone. PA is then transferred to the inner mitochondrial membrane to continue cardiolipin synthesis. Fourth, magnesium-dependent phosphatidate cytidylyltransferase catalyzes the conversion of PA into CDP-diacylglycerol. Fifth, CDP-diacylglycerol--glycerol-3-phosphate 3-phosphatidyltransferase synthesizes phosphatidylglycerophosphate (PGP). Sixth, phosphatidylglycerophosphatase and protein-tyrosine phosphatase dephosphorylates PGP to form phosphatidylglycerol (PG). Last, cardiolipin synthase catalyzes the synthesis of cardiolipin by transferring a phosphatidyl group from a second CDP-diacylglycerol to PG. It requires a divalent metal cation cofactor.

Proteins:
Glycerol-3-phosphate dehydrogenase [NAD(+)], cytoplasmic (GPD1, P21695); 1-Acyl-sn-glycerol-3-phosphate acyltransferase epsilon (AGPAT5, Q9NUQ2); Phosphatidate cytidylyltransferase 2 (CDS2, O95674); CDP-diacylglycerol--glycerol-3-phosphate 3-phosphatidyltransferase, mitochondrial (PGS1, Q32NB8); Phosphatidylglycerophosphatase and protein-tyrosine phosphatase 1 (PTPMT1, Q8WUK0); Cardiolipin synthase (CRLS1, Q9UJA2); Glycerol-3-phosphate acyltransferase

Genes in the diagram:
GPAM

Metabolites:
CDP-DG(a-21:0/a-21:0); Coenzyme A; Cytidine monophosphate; Cytidine triphosphate; Dihydroxyacetone phosphate; Glycerol 3-phosphate; Hydrogen Ion; Isotetradecanoyl-CoA; LysoPA(14:0/0:0); NAD; NADH; PG(16:0/16:0); Phosphate; Pyrophosphate; Tetradecanoyl-CoA ; Water

Reactions among these elements:
1. Dihydroxyacetone phosphate + NADH => Glycerol 3-phosphate + NAD; catalyst: Glycerol-3-phosphate dehydrogenase [NAD(+)], cytoplasmic (GPD1)
2. Tetradecanoyl-CoA  + Glycerol 3-phosphate => Coenzyme A + LysoPA(14:0/0:0); catalyst: Glycerol-3-phosphate acyltransferase (GPAM), glycerol-3-phosphate acyltransferase

References:
PMID 16678169, PMID 21173190, PMID 22409430, PMID 18238778, PMID 16460752